Pathway: Degradation of aromatic compounds - Planococcus shixiaomingii
KEGG pathway pshx01220
Organism: Planococcus shixiaomingii (Prokaryotes > Bacteria > Bacilli > Planococcus)
The steps and any description are KEGG's general ones. This genome's genes are matched to them by orthology.
Only part of this genome's gene assignments is listed here.
Class: Pathway map

## Catechol meta-cleavage, catechol => acetyl-CoA / 4-methylcatechol => propanoyl-CoA (module M00569, complete in this genome)
Step 1: Catechol => 2-Hydroxymuconate semialdehyde. Catechol + Oxygen <=> 2-Hydroxymuconate semialdehyde (R00816, EC 1.13.11.2). Catalysed by catechol 2,3-dioxygenase: QWY21_02070, QWY21_06520.
Step 2: 2-Hydroxymuconate semialdehyde => 2-Hydroxymuconate. Reaction R02762.
Step 3: 2-Hydroxymuconate <=> gamma-Oxalocrotonate (R03966, EC 5.3.2.6). Catalysed by 4-oxalocrotonate tautomerase: QWY21_15820.
Step 4: gamma-Oxalocrotonate => 2-Hydroxy-2,4-pentadienoate. Reaction R02602.
- Alternative to steps 2-4: 2-Hydroxymuconate semialdehyde => 2-Hydroxy-2,4-pentadienoate. 2-Hydroxy-2,4-pentadienoate + Formate <=> 2-Hydroxymuconate semialdehyde + H2O (R02604, EC 3.7.1.9). Catalysed by 2-hydroxymuconate-semialdehyde hydrolase: QWY21_10800, QWY21_10890, QWY21_17760.
Step 5: 2-Hydroxy-2,4-pentadienoate => 4-Hydroxy-2-oxopentanoate. 2-Hydroxy-2,4-pentadienoate + H2O <=> 4-Hydroxy-2-oxopentanoate (R02601, EC 4.2.1.80). Catalysed by 2-keto-4-pentenoate hydratase: QWY21_10870, QWY21_17785.
Step 6: 4-Hydroxy-2-oxopentanoate => Pyruvate + Acetaldehyde. Acetaldehyde + Pyruvate <=> 4-Hydroxy-2-oxopentanoate (R00750, EC 4.1.3.39). Catalysed by 4-hydroxy 2-oxovalerate aldolase: dmpG (QWY21_10860), dmpG (QWY21_17795).
Step 7: Acetaldehyde => Acetyl-CoA. Acetaldehyde + CoA + NAD+ <=> Acetyl-CoA + NADH + H+ (R00228, EC 1.2.1.10). Catalysed by acetaldehyde/propanal dehydrogenase: QWY21_10865, QWY21_17790.
Step 8: New starting compound: 4-Methylcatechol => 2-Hydroxy-5-methyl-cis,cis-muconic semialdehyde. 4-Methylcatechol + Oxygen <=> 2-Hydroxy-5-methyl-cis,cis-muconic semialdehyde (R05295, EC 1.13.11.2). Catalysed by catechol 2,3-dioxygenase: QWY21_02070, QWY21_06520.
Step 9: 2-Hydroxy-5-methyl-cis,cis-muconic semialdehyde => 2-Hydroxy-5-methyl-cis,cis-muconate. Reaction R05353.
Step 10: 2-Hydroxy-5-methyl-cis,cis-muconate <=> 2-Oxo-5-methyl-cis-muconate (R05389, EC 5.3.2.6). Catalysed by 4-oxalocrotonate tautomerase: QWY21_15820.
Step 11: 2-Oxo-5-methyl-cis-muconate => 2-Hydroxy-cis-hex-2,4-dienoate. Reaction R05374.
- Alternative to steps 9-11: 2-Hydroxy-5-methyl-cis,cis-muconic semialdehyde => 2-Hydroxy-cis-hex-2,4-dienoate. 2-Hydroxy-5-methyl-cis,cis-muconic semialdehyde + H2O <=> Formate + 2-Hydroxy-cis-hex-2,4-dienoate (R05865, EC 3.7.1.9). Catalysed by 2-hydroxymuconate-semialdehyde hydrolase: QWY21_10800, QWY21_10890, QWY21_17760.
Step 12: 2-Hydroxy-cis-hex-2,4-dienoate => 4-Hydroxy-2-oxohexanoic acid. Reaction R05864.
Step 13: 4-Hydroxy-2-oxohexanoic acid => Pyruvate + Propanal. Reaction R05298.
Step 14: Propanal => Propanoyl-CoA. Propanal + NAD+ + CoA <=> Propanoyl-CoA + NADH + H+ (R09097, EC 1.2.1.87). Catalysed by acetaldehyde/propanal dehydrogenase: QWY21_10865, QWY21_17790.

## Further reactions
- 4-Methylbenzyl alcohol => p-Tolualdehyde. 4-Methylbenzyl alcohol + NAD+ <=> p-Tolualdehyde + NADH + H+ (R05282, EC 1.1.1.90). Catalysed by aryl-alcohol dehydrogenase: QWY21_09280.
- 2-Methylbenzyl alcohol => 2-Methylbenzaldehyde. 2-Methylbenzyl alcohol + NAD+ <=> 2-Methylbenzaldehyde + NADH + H+ (R05348, EC 1.1.1.90). Catalysed by aryl-alcohol dehydrogenase: QWY21_09280.
- 3-Methylbenzyl alcohol => 3-Methylbenzaldehyde. 3-Methylbenzyl alcohol + NAD+ <=> 3-Methylbenzaldehyde + NADH + H+ (R05347, EC 1.1.1.90). Catalysed by aryl-alcohol dehydrogenase: QWY21_09280.
- Biphenyl-2,3-diol => 2-Hydroxy-6-oxo-6-phenylhexa-2,4-dienoate. Biphenyl-2,3-diol + Oxygen <=> 2-Hydroxy-6-oxo-6-phenylhexa-2,4-dienoate (R03462, EC 1.13.11.39). Catalysed by biphenyl-2,3-diol 1,2-dioxygenase: QWY21_10880.
- 2,3-Dihydroxy-4'-chlorobiphenyl => 2-Hydroxy-6-oxo-6-(4'-chlorophenyl)-hexa-2,4-dienoate. 2,3-Dihydroxy-4'-chlorobiphenyl + Oxygen <=> 2-Hydroxy-6-oxo-6-(4'-chlorophenyl)-hexa-2,4-dienoate (R05245, EC 1.13.11.39). Catalysed by biphenyl-2,3-diol 1,2-dioxygenase: QWY21_10880.
- Benzyl alcohol => Benzaldehyde. Benzyl alcohol + NAD+ <=> Benzaldehyde + NADH + H+ (R01763, EC 1.1.1.90). Catalysed by aryl-alcohol dehydrogenase: QWY21_09280.
- 2,3-Dihydroxytoluene => 2-Hydroxy-6-keto-2,4-heptadienoate. 2,3-Dihydroxytoluene + Oxygen <=> 2-Hydroxy-6-keto-2,4-heptadienoate (R04089, EC 1.13.11.2). Catalysed by catechol 2,3-dioxygenase: QWY21_02070, QWY21_06520.
- epsilon-Caprolactone => 6-Hydroxyhexanoic acid. epsilon-Caprolactone + H2O <=> 6-Hydroxyhexanoic acid (R03751, EC 3.1.1.17). Catalysed by gluconolactonase: QWY21_11035.
- 3-Vinylcatechol => 2-Hydroxy-6-oxoocta-2,4,7-trienoate. 3-Vinylcatechol + Oxygen <=> 2-Hydroxy-6-oxoocta-2,4,7-trienoate (R05404, EC 1.13.11.2). Catalysed by catechol 2,3-dioxygenase: QWY21_02070, QWY21_06520.
- 2-Hydroxy-6-oxoocta-2,4,7-trienoate => Acrylic acid + 2-Hydroxy-2,4-pentadienoate. 2-Hydroxy-6-oxoocta-2,4,7-trienoate + H2O <=> 2-Hydroxy-2,4-pentadienoate + Acrylic acid (R05362, EC 3.7.1.9). Catalysed by 2-hydroxymuconate-semialdehyde hydrolase: QWY21_10800, QWY21_10890, QWY21_17760.
- 1,1-Dichloro-2-(dihydroxy-4'-chlorophenyl)-2-(4'-chlorophenyl)ethylene => 6-Oxo-2-hydroxy-7-(4'-chlorophenyl)-3,8,8-trichloroocta-2E,4E,7E-trienoate. 1,1-Dichloro-2-(dihydroxy-4'-chlorophenyl)-2-(4'-chlorophenyl)ethylene + Oxygen <=> 6-Oxo-2-hydroxy-7-(4'-chlorophenyl)-3,8,8-trichloroocta-2E,4E,7E-trienoate (R05256, EC 1.13.11.-). Catalysed by biphenyl-2,3-diol 1,2-dioxygenase: QWY21_10880.
- 1-Hydroxymethylnaphthalene => 1-Naphthaldehyde. 1-Hydroxymethylnaphthalene + NAD+ <=> 1-Naphthaldehyde + NADH + H+ (R06917, EC 1.1.1.1). Catalysed by S-(hydroxymethyl)glutathione dehydrogenase / alcohol dehydrogenase: QWY21_16085, QWY21_17450.
- (2-Naphthyl)methanol => 2-Naphthaldehyde. (2-Naphthyl)methanol + NAD+ <=> 2-Naphthaldehyde + NADH + H+ (R06927, EC 1.1.1.1). Catalysed by S-(hydroxymethyl)glutathione dehydrogenase / alcohol dehydrogenase: QWY21_16085, QWY21_17450.

## Modules complete in this genome
- Catechol meta-cleavage, catechol => acetyl-CoA / 4-methylcatechol => propanoyl-CoA (M00569)
